# Cyanoamino acid metabolism - Burkholderia thailandensis USAMRU Malaysia #20
KEGG pathway bthm00460
Organism: Burkholderia thailandensis USAMRU Malaysia #20 (Prokaryotes > Bacteria > Betaproteobacteria > Burkholderia)
Derived from the reference map by orthology, which does not show that the pathway is active here.
Only part of this genome's gene assignments is listed here.
Class: Metabolism > Metabolism of other amino acids

## Reactions
  L-Asparagine => L-Aspartate. L-Asparagine + H2O <=> L-Aspartate + Ammonia (R00485, EC 3.5.1.1). Catalysed by L-asparaginase: ansA (BTRA_2127); L-asparaginase / beta-aspartyl-peptidase: iaaA (BTRA_4518).
  3-Cyano-L-alanine => gamma-Glutamyl-beta-cyanoalanine. 3-Cyano-L-alanine + L-Glutamate <=> gamma-Glutamyl-beta-cyanoalanine + H2O (R03970, EC 2.3.2.2). Catalysed by gamma-glutamyltranspeptidase / glutathione hydrolase: BTRA_190, BTRA_3440, ggt (BTRA_4498).
  3-Aminopropiononitrile => gamma-Glutamyl-beta-aminopropiononitrile. 3-Aminopropiononitrile + L-Glutamate <=> gamma-Glutamyl-beta-aminopropiononitrile + H2O (R03971, EC 2.3.2.2). Catalysed by gamma-glutamyltranspeptidase / glutathione hydrolase: BTRA_190, BTRA_3440, ggt.
  Dhurrin => (S)-4-Hydroxymandelonitrile. Dhurrin + H2O <=> (S)-4-Hydroxymandelonitrile + beta-D-Glucose (R10035, EC 3.2.1.21). Catalysed by beta-glucosidase: BTRA_3507.
  Glycine <=> L-Serine. 5,10-Methylenetetrahydrofolate + Glycine + H2O <=> Tetrahydrofolate + L-Serine (R00945, EC 2.1.2.1). Catalysed by glycine hydroxymethyltransferase: BTRA_1278, glyA2 (BTRA_3816).
  Prunasin => Mandelonitrile. Prunasin + H2O <=> Mandelonitrile + D-Glucose (R02558, EC 3.2.1.21). Catalysed by beta-glucosidase: BTRA_3507.
  Amygdalin => Prunasin. Prunasin + D-Glucose <=> Amygdalin + H2O (R02985, EC 3.2.1.21). Catalysed by beta-glucosidase: BTRA_3507.
  Lotaustralin => (2R)-2-Hydroxy-2-methylbutanenitrile. Lotaustralin + H2O <=> (2R)-2-Hydroxy-2-methylbutanenitrile + beta-D-Glucose (R10039, EC 3.2.1.21). Catalysed by beta-glucosidase: BTRA_3507.
  Linamarin => Acetone cyanohydrin. Linamarin + H2O <=> Acetone cyanohydrin + beta-D-Glucose (R10040, EC 3.2.1.21). Catalysed by beta-glucosidase: BTRA_3507.
